Geraniol degradation in Escherichia coli DEC14A
Subsystem of AGORA2 Escherichia coli DEC14A, a genome-scale metabolic model of Escherichia coli DEC14A, version 2.01. It holds 4 reactions and 10 genes.

- Geranyl diphosphate + Water <-> (3R)-Linalool + Diphosphate in the cytosol. geranyl-diphosphate diphosphate-lyase [(3R)-linalool-forming], encoded by BE34_RS17350 or WP_000424181.1.
- Water + Nicotinamide adenine dinucleotide + trans-Citral <-> Geranic acid + 2 proton + Nicotinamide adenine dinucleotide - reduced in the cytosol. geranial:NAD+ oxidoreductase, encoded by BE34_RS05355 or WP_001289162.1 or WP_000799956.1.
- 3-Hydroxy-5-methylhex-4-enoyl-CoA + Nicotinamide adenine dinucleotide <-> 5-Methyl-3-oxo-4-hexenoyl-CoA + proton + Nicotinamide adenine dinucleotide - reduced in the cytosol. 3-hydroxy-5-methylhex-4-enoyl-CoA:NAD+ oxidoreductase, encoded by BE34_RS15080 or BE34_RS03480 or BE34_RS10655.
- 3-Hydroxy-3-(4-methylpent-3-en-1-yl)glutaryl-CoA <-> 7-Methyl-3-oxo-6-octenoyl-CoA + Acetate in the cytosol. 3-hydroxy-3-(4-methylpent-3-en-1-yl)glutaryl-CoA acetate-lyase, encoded by BE34_RS06340 or WP_000224723.1.